O-glycan metabolism in Homo sapiens
Subsystem of blankName (saracardoso/Metabolic_Models), a genome-scale metabolic model of Homo sapiens. It holds 19 reactions and 33 genes.

- [protein] + serine => [protein]-L-serine + H2O in the cytosol. MAR07197, no gene assigned. Closed in the default model.
- [protein]-L-serine + UDP-N-acetyl-D-galactosamine => H+ + Tn-antigen + UDP in the Golgi apparatus. MAR07436 (EC 2.4.1.41), encoded by GALNT16 or GALNTL5 or GALNT7 or GALNT18 or GALNT3 or GALNT12 or GALNT8 or GALNT15 or GALNT5 or GALNT6 or GALNT1 or GALNT2 or GALNT13 or GALNT14 or GALNT10 or GALNTL6 or GALNT11 or GALNT9 or GALNT17 or GALNT4 or POC1B-GALNT4. KEGG R05907; MetaNetX MNXR100001, MNXR109937.
- Tn-antigen + UDP-N-acetylglucosamine => core 3 + H+ + UDP in the Golgi apparatus. MAR07174 (EC 2.4.1.147), encoded by B3GNT6. KEGG R05909; MetaNetX MNXR96855.
- core 3 + UDP-N-acetylglucosamine => core 4 + H+ + UDP in the Golgi apparatus. MAR07175 (EC 2.4.1.148), encoded by GCNT3 or B3GNT6. KEGG R05915; MetaNetX MNXR96856.
- Tn-antigen + UDP-N-acetylglucosamine => G00031 + H+ + UDP in the Golgi apparatus. MAR07180 (EC 2.4.1.102), encoded by GCNT3 or GCNT4 or GCNT1. KEGG R05910; MetaNetX MNXR109938.
- G00031 + UDP-galactose => G00032 + H+ + UDP in the Golgi apparatus. MAR07181 (EC 2.4.1.-), encoded by B4GALT5. KEGG R07628; MetaNetX MNXR111230.
- CMP-N-acetylneuraminate + Tn-antigen => CMP + H+ + sialyl-Tn antigen in the Golgi apparatus. MAR07183 (EC 2.4.99.3), encoded by ST6GALNAC1. KEGG R05911; MetaNetX MNXR102026.
- Tn-antigen + UDP-galactose => H+ + T-antigen + UDP in the Golgi apparatus. MAR07438 (EC 2.4.1.122), encoded by C1GALT1 or C1GALT1C1. KEGG R05908; MetaNetX MNXR101800.
- CMP-N-acetylneuraminate + T-antigen => CMP + H+ + sialyl-T antigen in the Golgi apparatus. MAR07171 (EC 2.4.99.4), encoded by ST3GAL1 or ST3GAL4 or ST3GAL2. KEGG R05913; MetaNetX MNXR104147, MNXR108986.
- CMP-N-acetylneuraminate + sialyl-T antigen => CMP + disialyl-T antigen + H+ in the Golgi apparatus. MAR07172 (EC 2.4.99.3), encoded by ST6GALNAC1. KEGG R05914; MetaNetX MNXR102025, MNXR109939.
- T-antigen + UDP-N-acetylglucosamine => core 2 + H+ + UDP in the Golgi apparatus. MAR07440 (EC 2.4.1.102), encoded by GCNT3 or GCNT4 or GCNT1. MetaNetX MNXR96854.
- core 2 + UDP-N-acetylglucosamine => glcnac-alpha-1,4-core 2 + H+ + UDP in the Golgi apparatus. MAR08255 (EC 2.4.1.-), encoded by A4GNT. MetaNetX MNXR95131. Closed in the default model.
- T-antigen + UDP-N-acetylglucosamine => glcnac-alpha-1,4-core 1 + H+ + UDP in the Golgi apparatus. MAR08254 (EC 2.4.1.-), encoded by A4GNT. MetaNetX MNXR95130. Closed in the default model.
- Tn-antigen + UDP-N-acetyl-D-galactosamine => core 5 + H+ + UDP in the Golgi apparatus. MAR08256, no gene assigned. MetaNetX MNXR96858. Closed in the default model.
- Tn-antigen + UDP-N-acetylglucosamine => core 6 + H+ + UDP in the Golgi apparatus. MAR08257, encoded by GCNT1. MetaNetX MNXR96859.
- core 6 + UDP-galactose => F1alpha + H+ + UDP in the Golgi apparatus. MAR08258, no gene assigned. MetaNetX MNXR101801.
- Tn-antigen + UDP-N-acetyl-D-galactosamine => core 7 + H+ + UDP in the Golgi apparatus. MAR08260, no gene assigned. MetaNetX MNXR96860. Closed in the default model.
- Tn-antigen + UDP-galactose => core 8 + H+ + UDP in the Golgi apparatus. MAR08261, no gene assigned. MetaNetX MNXR96863. Closed in the default model.
- UDP-N-acetyl-D-galactosamine + Protein-Linked Serine Or Threonine Residue (O-Glycosylation Site) => H+ + Tn-antigen + UDP in the Golgi apparatus. Galnac Transferase, Golgi Apparatus (EC 2.4.1.41), encoded by GALNT7 or GALNT3 or GALNT12 or GALNT8 or GALNT15 or GALNT5 or GALNT6 or GALNT1 or GALNT2 or GALNT13 or GALNT14 or GALNT10 or GALNT11 or GALNT9 or GALNT4. PMID 10767557, 12417297, 12507512, 12634319, 15147861, 9765313. MetaNetX MNXR100001.